# Carbon fixation pathways in prokaryotes - Aeromonas hydrophila pc104A
KEGG pathway ahp00720
Organism: Aeromonas hydrophila pc104A (Prokaryotes > Bacteria > other Gammaproteobacteria > Aeromonas)
The steps and any description are KEGG's general ones. This genome's genes are matched to them by orthology.
Class: Metabolism > Energy metabolism

Carbon fixation is an important pathway for autotrophs living in various environments. Plants and cyanobacteria fix CO2 as organic compounds using solar energy mainly by the reductive pentose phosphate cycle (also called Calvin cycle, Calvin-Benson cycle, or Calvin-Benson-Bassham cycle). There are, at least, five additional carbon fixation pathways known to exist in autotrophic bacteria and archaea, which differ in reducing compounds, energy source, and oxygen sensitivity of enzymes. (i) The reductive citric acid cycle (Arnon-Buchanan cycle) is found in microaerophiles and anaerobes, such as green sulfur bacteria. In one complete turn of this cycle, four molecules of CO2 are fixed by the enzymes that are sensitive to oxygen, resulting in the production of one molecule of oxaloacetate, which is itself an intermediate of the cycle. (ii) The reductive acetyl-CoA pathway (Wood-Ljungdahl pathway) is found in strictly anaerobic bacteria and archaea (Proteobacteria, Planctomycetes, Spirochaetes, and Euryarchaeota), some of which are methane-forming. A bifunctional enzyme, carbon monoxide dehydrogenase/acetyl-CoA synthase, catalyzes the reactions from CO2 to CO and from CO2 to a methyl group, and then to generate acetyl-CoA. (iii) The 3-hydroxypropionate bicycle is found in some green non-sulphur bacteria of the family Chloroflexaceae. In one complete turn of this bicycle, three molecules of bicarbonate are converted into one molecule of pyruvate. In addition, this bicycle provides the secondary benefit of useful intermediates for biosynthesis: acetyl-CoA, glyoxylate, and succinyl-CoA. (iv) The hydroxypropionate-hydroxybutyrate cycle is found in aerobic Crenarchaeota, Acidianus, Metallosphaera, and Sulfolobales. Some of the intermediates and the carboxylation reactions are the same as in the 3-hydroxypropionate bicycle. One complete turn of this cycle generates two molecules of acetyl-CoA, one of which is reutilized in the the cycle and the other is removed for cell material biosynthesis. (v) The dicarboxylate-hydroxybutyrate cycle was named after its intermediates: succinate (a kind of dicarboxylate) and hydroxybutyrate. This cycle has been found only in Ignicoccus hospitals, a strictly anaerobic hyperthermophilic archaea. Recent genome study suggests that this cycle may exist in Desulfurococcales (to which Ignicoccus belongs) and Thermoproteales (a taxon close to the origin of archaea). The first half of the cycle, from acetyl-CoA to succinate-CoA, corresponds to the reductive citric acid cycle and the latter half of the cycle, from succinate-CoA to two molecules of acetyl-CoA, corresponds to the hydroxypropionate-hydroxybutyrate cycle.

Phosphate acetyltransferase-acetate kinase pathway, acetyl-CoA => acetate (module M00579, complete in this genome):
1) Acetyl-CoA <=> Acetyl phosphate. Acetyl-CoA + Orthophosphate <=> CoA + Acetyl phosphate (R00230, EC 2.3.1.8). Catalysed by phosphate acetyltransferase: V429_04725; putative phosphotransacetylase: V429_07440.
2) Acetyl phosphate <=> Acetate. ATP + Acetate <=> ADP + Acetyl phosphate (R00315, EC 2.7.2.1). Catalysed by acetate kinase: V429_04730, V429_19750.

Reductive citrate cycle (Arnon-Buchanan cycle) (module M00173, partly present):
1) Acetyl-CoA => Pyruvate. 2 Reduced ferredoxin + Acetyl-CoA + CO2 + 2 H+ <=> 2 Oxidized ferredoxin + Pyruvate + CoA (R01196, EC 1.2.7.1). Catalysed by pyruvate-ferredoxin/flavodoxin oxidoreductase: V429_08550, V429_17710. Alternatively: Pyruvate + CoA + Oxidized flavodoxin <=> Acetyl-CoA + CO2 + Reduced flavodoxin (R10866, EC 1.2.8.1). Catalysed by pyruvate-ferredoxin/flavodoxin oxidoreductase: V429_08550, V429_17710.
2) Pyruvate => Phosphoenolpyruvate. ATP + Pyruvate + H2O <=> AMP + Phosphoenolpyruvate + Orthophosphate (R00199, EC 2.7.9.2). Catalysed by pyruvate, water dikinase: V429_14800.
3) Phosphoenolpyruvate => Oxaloacetate. Orthophosphate + Oxaloacetate <=> H2O + Phosphoenolpyruvate + CO2 (R00345, EC 4.1.1.31). Catalysed by phosphoenolpyruvate carboxylase: V429_03180.
4) Oxaloacetate => (S)-Malate. (S)-Malate + NAD+ <=> Oxaloacetate + NADH + H+ (R00342, EC 1.1.1.37). Catalysed by malate dehydrogenase: V429_03535.
5) (S)-Malate <=> Fumarate. (S)-Malate <=> Fumarate + H2O (R01082, EC 4.2.1.2). Catalysed by fumarate hydratase, class I: V429_11100; fumarate hydratase, class II: V429_18305.
6) Fumarate <=> Succinate. Quinone + Succinate <=> Hydroquinone + Fumarate (R02164, EC 1.3.5.1). Catalysed by succinate dehydrogenase flavoprotein subunit: sdhA (V429_10705); succinate dehydrogenase iron-sulfur subunit: sdhB (V429_10710); succinate dehydrogenase cytochrome b subunit: V429_10695; succinate dehydrogenase membrane anchor subunit: sdhD (V429_10700); succinate dehydrogenase flavoprotein subunit: V429_17880; succinate dehydrogenase iron-sulfur subunit: V429_17885; succinate dehydrogenase subunit C: V429_17890; succinate dehydrogenase subunit D: V429_17895.
7) Succinate => Succinyl-CoA. ATP + Succinate + CoA <=> ADP + Orthophosphate + Succinyl-CoA (R00405, EC 6.2.1.5). Catalysed by succinyl-CoA synthetase alpha subunit: V429_10730; succinyl-CoA synthetase beta subunit: sucC (V429_10725).
8) Succinyl-CoA => 2-Oxoglutarate. Reaction R01197. No gene is listed for this step.
9) 2-Oxoglutarate => Isocitrate. Isocitrate + NADP+ <=> 2-Oxoglutarate + CO2 + NADPH + H+ (R00267, EC 1.1.1.42). Catalysed by isocitrate dehydrogenase: V429_07995.
10) Isocitrate => cis-Aconitate. Isocitrate <=> cis-Aconitate + H2O (R01900, EC 4.2.1.3). Catalysed by aconitate hydratase 2 / 2-methylisocitrate dehydratase: V429_21335.
11) cis-Aconitate => Citrate. Citrate <=> cis-Aconitate + H2O (R01325, EC 4.2.1.3). Catalysed by aconitate hydratase 2 / 2-methylisocitrate dehydratase: V429_21335.
12) Citrate => (3S)-Citryl-CoA. Reaction R01322. No gene is listed for this step.
13) (3S)-Citryl-CoA => Oxaloacetate + Acetyl-CoA. Reaction R00354. No gene is listed for this step.

Further reactions:
  Acetyl-CoA => Malonyl-CoA. ATP + Acetyl-CoA + HCO3- <=> ADP + Orthophosphate + Malonyl-CoA (R00742, EC 6.4.1.2). Catalysed by acetyl-CoA carboxylase, biotin carboxylase subunit: V429_18585; acetyl-CoA carboxylase carboxyl transferase subunit alpha: V429_06555; acetyl-CoA carboxylase carboxyl transferase subunit beta: V429_14715; acetyl-CoA carboxylase biotin carboxyl carrier protein: V429_18580.
  Acetoacetyl-CoA => Acetyl-CoA. 2 Acetyl-CoA <=> CoA + Acetoacetyl-CoA (R00238, EC 2.3.1.9). Catalysed by acetyl-CoA C-acetyltransferase: V429_12735.
  CO2 => Formate. CO2 + Hydrogen <=> Formate (R12754, EC 1.17.98.5). Catalysed by formate dehydrogenase (hydrogenase) / hydrogen-dependent carbon dioxide reductase: V429_13715, V429_13720.
  Formate + Tetrahydrofolate => 10-Formyltetrahydrofolate. Tetrahydrofolate + Formate + ATP <=> ADP + Orthophosphate + 10-Formyltetrahydrofolate (R00943, EC 6.3.4.3). Catalysed by formate--tetrahydrofolate ligase: V429_09095.
  10-Formyltetrahydrofolate => 5,10-Methenyltetrahydrofolate. 5,10-Methenyltetrahydrofolate + H2O <=> 10-Formyltetrahydrofolate + H+ (R01655, EC 3.5.4.9). Catalysed by methylenetetrahydrofolate dehydrogenase (NADP+) / methenyltetrahydrofolate cyclohydrolase: V429_10340.
  5,10-Methenyltetrahydrofolate => 5,10-Methylenetetrahydrofolate. 5,10-Methylenetetrahydrofolate + NADP+ <=> 5,10-Methenyltetrahydrofolate + NADPH (R01220, EC 1.5.1.5). Catalysed by methylenetetrahydrofolate dehydrogenase (NADP+) / methenyltetrahydrofolate cyclohydrolase: V429_10340.
  5,10-Methylenetetrahydrofolate => 5-Methyltetrahydrofolate. 5-Methyltetrahydrofolate + NAD+ <=> 5,10-Methylenetetrahydrofolate + NADH + H+ (R07168, EC 1.5.1.54). Catalysed by methylenetetrahydrofolate reductase (NADH): metF (V429_21805).
  Acetate => Acetyl-CoA. ATP + Acetate + CoA <=> AMP + Diphosphate + Acetyl-CoA (R00235, EC 6.2.1.1). Catalysed by acetyl-CoA synthetase: V429_18565.

Modules complete in this genome:
  Phosphate acetyltransferase-acetate kinase pathway, acetyl-CoA => acetate (M00579)
